Serratia_marcescens_subsp__marcescens_ATCC_13880_SEED_model (auz107/DS_Lab): Valine, leucine and isoleucine biosynthesis
Organism: Serratia marcescens
10 reactions and 8 genes.
The model file names no subsystems; reactions are grouped by the subsystem or pathway that their identifiers have in BiGG, VMH, KEGG or MetaCyc, so a group may be only a fragment of its pathway.

- 2,3-Dihydroxy-3-methylvalerate -> 3MOP + H2O in the cytosol_0. 2 3 Dihydroxy 3 methylpentanoate hydro lyase (EC 4.2.1.9), encoded by kb|g.242798.CDS.1877.
- NAD + 3-Isopropylmalate <-> 2-isopropyl-3-oxosuccinate + H+ + NADH in the cytosol_0. 3-Isopropylmalate:NAD+ oxidoreductase (EC 1.1.1.85), encoded by kb|g.242798.CDS.480.
- 2-isopropyl-3-oxosuccinate + H+ -> CO2 + 4MOP in the cytosol_0. 2-Oxo-4-methyl-3-carboxypentanoate decarboxylation, encoded by unknown gene.
- NADP + 2,3-Dihydroxy-3-methylvalerate <-> H+ + (R)-3-Hydroxy-3-methyl-2-oxopentanoate + NADPH in the cytosol_0. 2 3 Dihydroxy 3 methylpentanoate NADP oxidoreductase (EC 1.1.1.86), encoded by kb|g.242798.CDS.1908.
- 2-Aceto-2-hydroxybutanoate <-> (R)-3-Hydroxy-3-methyl-2-oxopentanoate in the cytosol_0. (S)-2-Aceto-2-hydroxybutanoate:NADP+ oxidoreductase (isomerizing) (EC 5.4.99.3), encoded by kb|g.242798.CDS.1908.
- Pyruvate + L-Valine <-> 3-Methyl-2-oxobutanoate + L-Alanine in the cytosol_0. L-Valine:pyruvate aminotransferase (EC 2.6.1.66), encoded by kb|g.242798.CDS.212.
- 3-Methyl-2-oxobutanoate + H2O + Acetyl-CoA -> H+ + 2-Isopropylmalate + CoA in the cytosol_0. 3-Carboxy-3-hydroxy-4-methylpentanoate 3-methyl-2-oxobutanoate-lyase (EC 4.1.3.12), encoded by kb|g.242798.CDS.371 or kb|g.242798.CDS.3392.
- 2-Isopropylmalate <-> 2-Isopropylmaleate + H2O in the cytosol_0. 2-Isopropylmalate hydro-lyase (EC 4.2.1.33), encoded by kb|g.242798.CDS.230 or kb|g.242798.CDS.111.
- 3-Isopropylmalate <-> 2-Isopropylmaleate + H2O in the cytosol_0. 3-Isopropylmalate hydro-lyase (EC 4.2.1.33), encoded by kb|g.242798.CDS.111 and kb|g.242798.CDS.230.
- NADP + 2,3-Dihydroxy-isovalerate <-> H+ + 2-Oxo-3-hydroxyisovalerate + NADPH in the cytosol_0. 2 3 Dihydroxy 3 methylbutanoate NADP oxidoreductase (EC 1.1.1.86), encoded by kb|g.242798.CDS.1908.

Genes: kb|g.242798.CDS.371, kb|g.242798.CDS.3392, kb|g.242798.CDS.1877, kb|g.242798.CDS.480, kb|g.242798.CDS.1908, kb|g.242798.CDS.230, kb|g.242798.CDS.111, kb|g.242798.CDS.212